One subsystem of ecModel_batch (SysBioChalmers/EnzymeConstrained_humanModels), a genome-scale metabolic model of Homo sapiens: 5 reactions and 3 genes.

- ATP [cytosol] + thiamin [cytosol] + 0.0040258 prot_Q9H3S4 [extracellular] → AMP [cytosol] + H+ [cytosol] + thiamin-PP [cytosol]. (No1), encoded by TPK1.
- ATP [cytosol] + thiamin-PP [cytosol] + 0.0040258 prot_Q9H3S4 [extracellular] → ADP [cytosol] + thiamin-PPP [cytosol]. (No1), encoded by TPK1.
- H2O [cytosol] + thiamin-PPP [cytosol] + 1.1574e-06 prot_Q9BU02 [extracellular] → H+ [cytosol] + Pi [cytosol] + thiamin-PP [cytosol]. (No1), encoded by THTPA.
- H2O [cytosol] + thiamin-PP [cytosol] + 0.0323 prot_Q9BSD7 [extracellular] → H+ [cytosol] + Pi [cytosol] + thiamin-P [cytosol]. (No1), encoded by NTPCR.
- H2O [mitochondria] + thiamin-PP [mitochondria] + 0.0323 prot_Q9BSD7 [extracellular] → H+ [mitochondria] + Pi [mitochondria] + thiamin-P [mitochondria]. (No1), encoded by NTPCR.

Genes: TPK1, THTPA, NTPCR

Subsystem: Thiamine metabolism